Reactions with no subsystem in an organism or community that the file does not name (part 4 of 5)
Subsystem of HS (PaulineGHG/aucomana), a genome-scale metabolic model of an organism or community that the file does not name. It holds 817 reactions and 867 genes.

- melibionate + H2O -> α-D-galactopyranose + D-gluconate in the cytosol. alpha-galactosidase, encoded by CP000802_1_4359.
- p-nitrophenyl-α-D-galactopyranoside + H2O -> Galactose + 4-nitrophenol + H+ in the cytosol. alpha-galactosidase, encoded by (CP000802_1_1569) or (CP000802_1_4359).
- an L-phenylalanyl-[tRNAPhe] + an N-terminal arginyl-[protein] -> L-phenylalanyl-L-arginyl-[protein] + a tRNAPhe + H+ in the cytosol. leucyl/phenylalanyl-tRNA--protein transferase, encoded by CP000802_1_0986.
- an L-phenylalanyl-[tRNAPhe] + an N-terminal L-lysyl-[protein] -> L-phenylalanyl-L-lysyl-[protein] + a tRNAPhe + H+ in the cytosol. leucyl/phenylalanyl-tRNA--protein transferase, encoded by CP000802_1_0986.
- phosphoribulosylformimino-AICAR-phosphate + ammonium -> D-erythro-1-(imidazol-4-yl)-glycerol 3-phosphate + 5-amino-1-(5-phospho-D-ribosyl)imidazole-4-carboxamide + H2O + H+ in the cytosol. imidazole glycerol phosphate synthase, glutamine amidotransferase, encoded by (CP000802_1_2151) or (CP000802_1_2153).
- dioxygen + 2 2,6-dimethoxyphenol -> 3,3',5,5'-tetramethoxydiphenoquinone + 2 H2O in the cytosol. RXN-17944, encoded by CP000802_1_0127.
- carbonic acid <-> hydrogencarbonate + H+ in the cytosol. RXN-18031, no gene assigned.
- ammonium + ATP + hydrogencarbonate <-> carbamoyl phosphate + ADP + H2O + H+ in the cytosol. carbamate kinase arcC homolog, encoded by (CP000802_1_0383) or (CP000802_1_0595) or (CP000802_1_3029).
- carbamoyl phosphate + ATP + H2O -> diphosphate + (O-carbamoyl)adenylate + phosphate in the cytosol. RXN-14552, encoded by CP000802_1_2839.
- a HypE hydrogenase maturation protein + (O-carbamoyl)adenylate -> AMP + H+ + a HypE hydrogenase maturation protein-S-carboxamide in the cytosol. RXN-15915, encoded by CP000802_1_2839.
- a HypE hydrogenase maturation protein-S-carboxamide + ATP -> phosphate + a HypE hydrogenase maturation protein-S-cyanate + ADP + H+ in the cytosol. RXN-17943, encoded by CP000802_1_2858.
- carbamoyl phosphate -> cyanate + phosphate + H+ in the cytosol. RXN-17753, no gene assigned.
- cyanate + hydrogencarbonate + 3 H+ -> ammonium + 2 CO2 in the cytosol. cyanate hydratase, encoded by CP000802_1_0405.
- carbamoyl phosphate + a [HypE hydrogenase maturation protein] C-terminal L-cysteine + ATP + H2O -> H+ + diphosphate + phosphate + a [HypE hydrogenase maturation protein] C-terminal S-carboxamidyl-L-cysteine + AMP in the cytosol. HypF carbamoyltransferase, encoded by CP000802_1_2839.
- hydrogencarbonate <-> carbonate + H+ in the cytosol. RXN-18032, no gene assigned.
- H+ + carbamate + H2O <-> hydrogencarbonate + ammonium in the cytosol. carbamate kinase arcC homolog, encoded by (CP000802_1_0383) or (CP000802_1_0595) or (CP000802_1_3029).
- γ-glutamyl-p-nitroanilide + glycyl-glycine -> 4-nitroaniline + γ-L-glutamyl-glycylglycine in the cytosol. RXN-18093, encoded by (CP000802_1_2112) or (CP000802_1_3647).
- a long-linear α-D-glucan + α-D-glucopyranose <-> 2 a short 1,4-α-D-glucan in the cytosol. 4-alpha-glucanotransferase, encoded by CP000802_1_3616.
- a folate + NADPH + H+ -> a 7,8-dihydrofolate + NADP+ in the cytosol. dihydrofolate reductase, encoded by (CP000802_1_1673) or (CP000802_1_0054).
- 2-dehydro-3-deoxy-D-octonate <-> 3-deoxy-α-D-manno-2-octulosonate in the cytosol. RXN-18392, no gene assigned.
- a 7,8-dihydro-8-oxoguanine in DNA + H2O -> 7,8-dihydro-8-oxoguanine + a 5'-phospho-[DNA] + a [DNA]-nucleotide-3'-phosphate + 4-oxo-2-pentenal + 2 H+ in the cytosol. formamidopyrimidine-DNA glycosylase, encoded by CP000802_1_3846.
- roseoflavin + ATP -> roseoflavin 5'-phosphate + ADP + H+ in the cytosol. riboflavin biosynthesis protein RibF, encoded by CP000802_1_0027.
- roseoflavin 5'-phosphate + ATP + H+ -> diphosphate + roseoflavin adenine dinucleotide in the cytosol. riboflavin biosynthesis protein RibF, encoded by CP000802_1_0027.
- a peptide with an N-terminal L-lysine + H2O -> L-lysine + a peptide in the cytosol. RXN-18719, encoded by CP000802_1_2663.
- a cytidine34 in tRNAIle2 + L-lysine + ATP -> a lysidine34 in tRNAIle2 + AMP + diphosphate + 2 H+ in the cytosol. tRNA(Ile)-lysidine synthase, encoded by CP000802_1_0191.
- benzo[a]pyrene-4,5-oxide + H2O -> (4R,5R)-benzo[a]pyrene-trans-4,5-dihydrodiol in the cytosol. RXN-18933, encoded by CP000802_1_4111.
- styrene oxide + H2O -> (1S)-1-phenylethane-1,2-diol in the cytosol. RXN-18934, encoded by CP000802_1_4111.
- AZD1979 + H2O -> M1 in the cytosol. RXN-18936, encoded by CP000802_1_4111.
- a Chi-site containing double stranded DNA with a blunt end + ATP + H2O + a RecA DNA recombination and repair protein -> a double stranded DNA with a RecA protein loaded 3' overhang + ADP + phosphate + H+ in the cytosol. exodeoxyribonuclease V, encoded by (CP000802_1_2961) or (CP000802_1_2958) or (CP000802_1_2959).
- 2 hispidin + hydrogen peroxide -> 3,14'-bihispidinyl + 2 H2O in the cytosol. RXN-19129, encoded by (CP000802_1_2601) or (CP000802_1_4175).
- a 1-acyl-2-lyso-phosphatidylethanolamine + H2O -> a carboxylate + sn-glycero-3-phosphoethanolamine + H+ in the cytosol. RXN-19312, encoded by (CP000802_1_4049) or (CP000802_1_0574).
- {[4-({1-[5-(4-methoxyphenyl)-1,3,4-oxadiazole-2-carbonyl]azetidin-3-yl}oxy)phenyl]methyl}(methyl)[(3-methyloxetan-3-yl)methyl]amine + H2O -> 2-[({[4-({1-[5-(4-methoxyphenyl)-1,3,4-oxadiazole-2-yl}oxy)phenyl]methyl}(methyl)amino)methyl]-2-methylpropane-1,3-diol in the cytosol. RXN-19328, encoded by CP000802_1_4111.
- 7,8-dihydrofolate monoglutamate + NADPH + H+ -> 5,6,7,8-tetrahydrofolate + NADP+ in the cytosol. dihydrofolate reductase, encoded by (CP000802_1_1673) or (CP000802_1_0054).
- 2 ATP + 2 cob(II)alamin + a [reduced flavoprotein] + 2 H2O -> 2 adenosylcobalamin + 2 diphosphate + 2 phosphate + an [oxidized flavoprotein] + 2 H+ in the cytosol. ethanolamine utilization cobalamin adenosyltransferase, encoded by CP000802_1_2577.
- 1-(4-methoxyphenyl)-N-methyl-N-[(3-methyloxetan-3-yl)methyl]methanamine + H2O -> 2-{[(4-methoxybenzyl)(methyl)amino]methyl}-2-methylpropane-1,3-diol in the cytosol. RXN-19352, encoded by CP000802_1_4111.
- D-cysteine -> hydrogen sulfide + 2-aminoprop-2-enoate in the cytosol. D-cysteine desulfhydrase, encoded by CP000802_1_2013.
- cis-vaccenyl acetate + H2O -> cis-vaccenyl alcohol + acetate + H+ in the cytosol. RXN-19416, encoded by (CP000802_1_3611) or (CP000802_1_0553).
- 2,3-dihydroxybenzoate + a holo-[EntB aryl-carrier protein] + ATP -> a 2,3-dihydroxybenzoyl-[EntB aryl-carrier protein] + AMP + diphosphate in the cytosol. RXN-19445, encoded by (CP000802_1_0635) or (CP000802_1_0644) or (CP000802_1_0645).
- 2,3-dihydroxybenzoate + an aryl-carrier protein + ATP -> a 2,3-dihydroxybenzoyl-[aryl-carrier protein] + AMP + diphosphate in the cytosol. RXN-19447, encoded by CP000802_1_0644.
- 2,3-dihydroxybenzoate + a holo-[DhbB aryl-carrier protein] + ATP -> a 2,3-dihydroxybenzoyl-[DhbB aryl-carrier protein] + AMP + diphosphate in the cytosol. RXN-19450, encoded by CP000802_1_0644.
- an apo [peptidyl-carrier protein] + coenzyme A -> a holo [peptidyl-carrier protein] + adenosine 3',5'-bisphosphate + H+ in the cytosol. holo-(acyl-carrier-protein) synthase, encoded by (CP000802_1_2709) or (CP000802_1_3677).
- 3 H+ + trimethylamine N-oxide + 2 a reduced TorC protein -> trimethylamine + 2 an oxidized TorC protein + H2O in the cytosol. trimethylamine N-oxide reductase III, encoded by (CP000802_1_1103) or (CP000802_1_1961) or (CP000802_1_1962).
- trimethylamine N-oxide + 2 a reduced TorY protein + 3 H+ -> trimethylamine + 2 an oxidized TorY protein + H2O in the cytosol. trimethylamine-N-oxide reductase, encoded by (CP000802_1_1103) or (CP000802_1_1961) or (CP000802_1_1962).
- a glycyl-[tRNAAla] + H2O -> a tRNAAla + H+ + glycine in the cytosol. RXN-19726, encoded by CP000802_1_4113.
- a D-tyrosyl-[tRNATyr] + H2O -> D-tyrosine + a tRNATyr + H+ in the cytosol. RXN-19727, encoded by CP000802_1_4113.
- a D-aspartyl-[tRNAasp] + H2O -> D-aspartate + tRNAasp + H+ in the cytosol. RXN-19728, encoded by CP000802_1_4113.
- H2O + a D-tryptophanyl-[tRNATrp] -> D-tryptophan + a tRNATrp + H+ in the cytosol. RXN-19729, encoded by CP000802_1_4113.
- p-nitrophenyl-β-D-galactoside + H2O -> 4-nitrophenol + Galactose + H+ in the cytosol. beta-galactosidase, encoded by (CP000802_1_0408) or (CP000802_1_3256) or (CP000802_1_3257).
- a pectin + H2O -> H+ + a pectate + methanol in the cytosol. pectinesterase, encoded by CP000802_1_0823.
- methanol + hydrogen peroxide -> formaldehyde + 2 H2O in the cytosol. catalase HPII, encoded by (CP000802_1_4175) or (CP000802_1_1805).
- ATP + D-sedoheptulose -> ADP + D-sedoheptulose 1-phosphate + H+ in the cytosol. ATP:sedoheptulose 7-phosphate, encoded by CP000802_1_0461.
- an [RNA] containing cytidine + H2O -> a 5'-hydroxy-ribonucleotide-3'-[RNA] + H+ + an [RNA]-3'-cytidine-3'-phosphate in the cytosol. RXN-19932, encoded by CP000802_1_0661.
- an [RNA] containing uridine + H2O -> a 5'-hydroxy-ribonucleotide-3'-[RNA] + H+ + an [RNA]-3'-uridine-3'-phosphate in the cytosol. RXN-19933, encoded by CP000802_1_0661.
- an [RNA] containing cytidine -> a 5'-hydroxy-ribonucleotide-3'-[RNA] + an [RNA]-3'-cytidine-2',3'-cyclophosphate in the cytosol. RXN-19934, encoded by CP000802_1_0661.
- H2O + an [RNA]-3'-cytidine-2',3'-cyclophosphate -> an [RNA]-3'-cytidine-3'-phosphate + H+ in the cytosol. RXN-19935, encoded by CP000802_1_0661.
- an [RNA] containing uridine -> an [RNA]-3'-uridine-2',3'-cyclophosphate + a 5'-hydroxy-ribonucleotide-3'-[RNA] in the cytosol. RXN-19936, encoded by CP000802_1_0661.
- an [RNA]-3'-uridine-2',3'-cyclophosphate + H2O -> an [RNA]-3'-uridine-3'-phosphate + H+ in the cytosol. RXN-19937, encoded by CP000802_1_0661.
- a [disulfide-bond carrier protein] with reduced L-cysteine residues [extracellular] + an [oxidized DsbB protein] [cytosol] -> a [disulfide-bond carrier protein] carrying a disulfide bond [extracellular] + a [reduced DsbB protein] [cytosol]. RXN-20160, encoded by CP000802_1_1282.
- 4-nitrocatecholsulfate + H2O -> 4-nitrocatechol + sulfate + H+ in the cytosol. membrane-associated sulfatase, encoded by (CP000802_1_4020) or (CP000802_1_2403) or (CP000802_1_2316) or (CP000802_1_1576) or (CP000802_1_3367) or (CP000802_1_4353) or (CP000802_1_4188) or (CP000802_1_3750).
- S-adenosyl-L-methionine <-> (R)-S-adenosyl-L-methionine in the cytosol. RXN-20459, no gene assigned.
- L-quinate + NAD+ -> 3-dehydroquinate + NADH + H+ in the cytosol. RXN-20483, encoded by CP000802_1_1767.
- an sn-glycero-3-phospho-N-(acyl)ethanolamine + H2O -> an N-acylethanolamine + sn-glycerol 3-phosphate + H+ in the cytosol. glycerophosphoryl diester phosphodiesterase, encoded by (CP000802_1_3649) or (CP000802_1_2369).
- H2O + an N-acylphosphatidylethanolamine -> an N-acyl-2-acyl-1-lysophosphatidylethanolamine + H+ + a fatty acid in the cytosol. RXN-20559, encoded by CP000802_1_4045.
- 3-deoxy-D-arabino-heptulosonate 7-phosphate -> 3-deoxy-D-arabino-heptulopyranuronate 7-phosphate in the cytosol. 3-dehydroquinate synthase, encoded by CP000802_1_3587.
- 3-deoxy-D-arabino-heptulopyranuronate 7-phosphate -> 3-dehydroquinate + phosphate in the cytosol. 3-dehydroquinate synthase, encoded by CP000802_1_3587.
- a reduced + NAD+ -> an oxidized + NADH + H+ in the cytosol. RXN-20691, encoded by (CP000802_1_0657) or (CP000802_1_0656).
- a 5-carboxymethylaminomethyl-2-thiouridine34 in tRNA + geranyl diphosphate + selenophosphate + H2O -> a 5-carboxymethylaminomethyl-2-selenouridine34 in tRNA + (2E)-3,7-dimethylocta-2,6-diene-1-thiol + diphosphate + phosphate in the cytosol. tRNA 2-selenouridine synthase, encoded by CP000802_1_0577.
- ATP [cytosol] + an oligomycin [cytosol] + H2O [cytosol] -> ADP [cytosol] + phosphate [cytosol] + an oligomycin [extracellular]. multidrug resistance, ATP-binding protein mdlA, encoded by (CP000802_1_0525) or (CP000802_1_0524).
- ampicillin + H2O -> (4S)-2-[(S)-[(2R)-2-amino-2-phenylacetamido](carboxylato)methyl]-5,5-dimethyl-1,3-thiazolidine-4-carboxylate + H+ in the cytosol. beta-lactamase, encoded by (CP000802_1_0439) or (CP000802_1_4393) or (CP000802_1_2555).
- L-leucine <-> D-leucine in the cytosol. RXN-20895, encoded by (CP000802_1_3578) or (CP000802_1_3108).
- a 1-palmitoyl-2-acyl-phosphatidylserine + lipid A-core oligosaccharide (E. coli K-12 core type) -> a hepta-acylated core oligosaccharide lipid A (E. coli K-12 type) + a 2-acyl-1-lyso-phosphatidylserine in the cytosol. RXN-20913, encoded by CP000802_1_0673.
- a 1-palmitoyl-2-acyl-phosphatidylethanolamine + lipid A-core oligosaccharide (E. coli K-12 core type) -> a hepta-acylated core oligosaccharide lipid A (E. coli K-12 type) + a 2-acyl-1-lyso-phosphatidylethanolamine in the cytosol. RXN-20914, encoded by CP000802_1_0673.
- an acyl-[acyl-carrier protein] + a 2-acyl-1-lyso-phosphatidylethanolamine <-> a soluble [acyl-carrier protein] + an L-1-phosphatidylethanolamine in the cytosol. 2-acyl-glycerophospho-ethanolamine acyltransferase/acyl-acyl-carrier protein synthetase, encoded by CP000802_1_2976.
- tetradecanoate + a soluble [acyl-carrier protein] + ATP -> AMP + diphosphate + a myristoyl-[acp] in the cytosol. 2-acyl-glycerophospho-ethanolamine acyltransferase/acyl-acyl-carrier protein synthetase, encoded by CP000802_1_2976.
- an L-1-phosphatidylethanolamine + lipid A-core oligosaccharide (E. coli K-12 core type with D-GlcNAc) + H+ -> a 1,2-diacyl-sn-glycerol + lipid A-core-phosphoethanolamine (hep I) in the cytosol. RXN-14363, encoded by CP000802_1_3750.
- an osmoregulated periplasmic glucan + an L-1-phosphatidyl-sn-glycerol <-> a 1,2-diacyl-sn-glycerol + H+ + an osmoregulated periplasmic glucan with phosphoglycerol substituent in the cytosol. phosphoglycerol transferase I, encoded by CP000802_1_4589.
- an osmoregulated periplasmic glucan with phosphoglycerol substituent + an osmoregulated periplasmic glucan <-> an osmoregulated periplasmic glucan + an osmoregulated periplasmic glucan with phosphoglycerol substituent in the cytosol. PGLYCEROLTRANSII-RXN, encoded by CP000802_1_4589.
- 2 an L-1-phosphatidylethanolamine + cellulose <-> 2 a 1,2-diacyl-sn-glycerol + phosphoethanolamine cellulose in the cytosol. RXN-19630, encoded by CP000802_1_3737.
- an L-1-phosphatidylethanolamine + lipid A-core oligosaccharide (E. coli K-12 core type with D-GlcNAc) + H+ -> a 1,2-diacyl-sn-glycerol + lipid A-core-pyrophosphoethanolamine in the cytosol. RXN-14379, encoded by CP000802_1_3750.
- an (S-diacyl-sn-glyceryl)-L-cysteinyl-[apolipoprotein] + an L-1-phosphatidylethanolamine -> an N-acyl-(S-diacyl-sn-glyceryl)-L-cysteinyl-[lipoprotein] + a 2-acyl-1-lyso-phosphatidylethanolamine + H+ in the cytosol. apolipoprotein N-acyltransferase, encoded by CP000802_1_0703.
- a 2-acyl-1-lyso-phosphatidylethanolamine + H2O -> a carboxylate + sn-glycero-3-phosphoethanolamine + H+ in the cytosol. RXN-19311, encoded by (CP000802_1_4049) or (CP000802_1_0574).
- an L-1-phosphatidylethanolamine + H2O -> a 2-acyl-1-lyso-phosphatidylethanolamine + H+ + a fatty acid in the cytosol. RXN0-6952, encoded by CP000802_1_4045.
- a 1-palmitoyl-2-acyl-phosphatidylglycerol + lipid A-core oligosaccharide (E. coli K-12 core type) -> a 2-acyl-1-lyso-phosphatidylglycerol + a hepta-acylated core oligosaccharide lipid A (E. coli K-12 type) in the cytosol. RXN-20915, encoded by CP000802_1_0673.
- a 1-palmitoyl-2-acyl-sn-glycerol 3-phosphate + lipid A-core oligosaccharide (E. coli K-12 core type) -> a hepta-acylated core oligosaccharide lipid A (E. coli K-12 type) + a 2-acyl-sn-glycerol 3-phosphate in the cytosol. RXN-20916, encoded by CP000802_1_0673.
- α-D-Kdo-(2→4)-α-D-Kdo-(2→6)-lipid A (E. coli) + a 1-palmitoyl-2-acyl-sn-glycero-3-phosphocholine -> a 2-acyl-sn-glycero-3-phosphocholine + hepta-acylated Kdo2 lipid A (E. coli) in the cytosol. RXN-20918, encoded by CP000802_1_0673.
- H2O + a 2-acyl-sn-glycero-3-phosphocholine -> a carboxylate + H+ + sn-glycero-3-phosphocholine in the cytosol. 2-lysophosphatidylcholine acylhydrolase, encoded by (CP000802_1_4049) or (CP000802_1_0574).
- 1,2-dipalmitoyl-phosphatidylserine + lipid IVA (E. coli) -> lipid IVB + 2-palmitoyl-sn-glycero-3-phosphoserine in the cytosol. RXN-20919, encoded by CP000802_1_0673.
- a (2E,4E)-2,4-dienoyl-CoA + NADPH + H+ -> a (2E)-2-enoyl-CoA + NADP+ in the cytosol. 2,4-dienoyl-CoA reductase, encoded by CP000802_1_3261.
- a (2E,4Z)-2,4-dienoyl-CoA + NADPH + H+ -> a (2E)-2-enoyl-CoA + NADP+ in the cytosol. 2,4-dienoyl-CoA reductase, encoded by CP000802_1_3261.
- a lyso-phospholipid + H2O -> a carboxylate + a glycerophosphodiester + H+ in the cytosol. RXN-21069, encoded by (CP000802_1_4049) or (CP000802_1_0574).
- hydroxypyruvate + coenzyme A + NAD+ -> glycolyl-CoA + CO2 + NADH in the cytosol. pyruvate dehydrogenase (cytochrome), encoded by (CP000802_1_0972) or (CP000802_1_0119).
- a 6,7-dihydropteridine -> a 7,8-dihydropteridine in the cytosol. RXN-21230, no gene assigned.
- a pyrimidine base lesion in DNA + H2O -> a 5'-phospho-[DNA] + a [DNA]-nucleotide-3'-phosphate + 4-oxo-2-pentenal + a modified nucleobase in the cytosol. DNA-(apurinic or apyrimidinic site) lyase (Fpg type), encoded by CP000802_1_0760.
- ATP + a reduced thioredoxin -> dATP + an oxidized thioredoxin + H2O in the cytosol. anaerobic ribonucleoside-triphosphate reductase, encoded by CP000802_1_4491.
- GTP + a reduced thioredoxin -> dGTP + an oxidized thioredoxin + H2O in the cytosol. anaerobic ribonucleoside-triphosphate reductase, encoded by CP000802_1_4491.
- a purine base lesion in DNA + H2O -> a [DNA]-nucleotide-3'-phosphate + a 5'-phospho-[DNA] + 4-oxo-2-pentenal + a modified nucleobase in the cytosol. formamidopyrimidine-DNA glycosylase, encoded by CP000802_1_3846.
- a deoxyinosine in DNA + H2O -> a deoxyinosine-[DNA]-3'-hydroxyl + a 5'-phospho-[DNA] + H+ in the cytosol. endonuclease V, encoded by CP000802_1_4233.
- N-acetyl-β-D-glucosaminyl-(1 → 4)-N-acetyl-β-D-muramate + H2O -> N-acetyl-β-D-glucosamine + N-acetyl-D-muramate in the cytosol. beta-N-acetylhexosaminidase, encoded by CP000802_1_1225.
- a holo-[hydroxymethylbilane synthase] + porphobilinogen -> a holo [hydroxymethylbilane synthase] ES intermediate + ammonium in the cytosol. porphobilinogen deaminase, encoded by CP000802_1_4026.
- a holo [hydroxymethylbilane synthase] ES intermediate + porphobilinogen -> a [hydroxymethylbilane synthase] ES2 intermediate + ammonium in the cytosol. porphobilinogen deaminase, encoded by CP000802_1_4026.
- UDP-α-D-galactose + galactosyl-(1→6)-glucosyl-(1→3)-(heptosyl)3-Kdo2-lipid A-bisphosphate -> galactosyl-(1→3)-[galactosyl-(1→6)]-glucosyl-(1→3)-(heptosyl)3-Kdo2-lipid A-bisphosphate + UDP + H+ in the cytosol. lipopolysaccharide 1,3-galactosyltransferase, encoded by CP000802_1_3840.
- hydrogen selenide <-> selenide + 2 H+ in the cytosol. RXN-22285, no gene assigned.
- hydrosulfide <-> S2- + H+ in the cytosol. RXN-22287, no gene assigned.
- ATP [cytosol] + a penicillin [cytosol] + H2O [cytosol] -> ADP [cytosol] + a penicillin [extracellular] + phosphate [cytosol] + H+ [cytosol]. multidrug resistance, ATP-binding protein mdlA, encoded by (CP000802_1_0525) or (CP000802_1_0524).
- ATP [cytosol] + a macrolide antibiotic [cytosol] + H2O [cytosol] -> ADP [cytosol] + a macrolide antibiotic [extracellular] + phosphate [cytosol] + H+ [cytosol]. multidrug resistance, ATP-binding protein mdlA, encoded by (CP000802_1_0525) or (CP000802_1_0524).
- dihydrogen phosphate <-> phosphate + H+ in the cytosol. RXN-22388, no gene assigned.
- ATP [cytosol] + antimonous acid [cytosol] + H2O [cytosol] -> ADP [cytosol] + phosphate [cytosol] + antimonous acid [extracellular] + H+ [cytosol]. RXN-22389, encoded by CP000802_1_1270.
- FMNH2 + dioxygen -> FMN-N5-peroxide + 2 H+ in the cytosol. RXN-22443, encoded by CP000802_1_1122.
- FMN-N5-peroxide + uracil -> FMN-N5-oxide + (Z)-3-ureidoacrylate in the cytosol. RXN-20707, encoded by CP000802_1_1122.
- 4a-hydroxy-L-erythro-5,6,7,8-tetrahydrobiopterin -> (6R)-L-erythro-6,7-dihydrobiopterin + H2O in the cytosol. (6R)-6-(L-erythro-1,2-dihydroxypropyl)-5,6,7,8-tetrahydro-4a-hydroxypterin hydro-lyase [(6R)-6-(L-erythro-1,2-dihydroxypropyl)-7,8-dihydro-6H-pterin-forming], encoded by CP000802_1_0833.
- S-(2-hydroxyacyl)glutathione + H2O -> H+ + glutathione + a 2-hydroxy carboxylate in the cytosol. hydroxyacylglutathione hydrolase, encoded by (CP000802_1_1030) or (CP000802_1_0217).
- histidinol + 2 NAD+ + H2O -> L-histidine + 2 NADH + 3 H+ in the cytosol. histidinol dehydrogenase, encoded by CP000802_1_2148.
- heme b + hydrogen peroxide -> heme d in the cytosol. heme d biosynthesis, encoded by CP000802_1_1805.
- FAD + NADH + 2 H+ -> FADH2 + NAD+ in the cytosol. FAD reductase, encoded by CP000802_1_4573.
- a quaternary ammonium compound [extracellular] + H2O [cytosol] + ATP [cytosol] -> a quaternary ammonium compound [cytosol] + phosphate [cytosol] + ADP [cytosol] + H+ [cytosol]. ATP phosphohydrolase (quaternary-amine-importing), encoded by CP000802_1_2803.
- meso-tartrate + NAD+ <-> H+ + 2-hydroxy-3-oxosuccinate + NADH in the cytosol. tartrate dehydrogenase/decarboxylase, encoded by CP000802_1_1879.
- L-tartrate + NAD+ <-> H+ + NADH + 2-hydroxy-3-oxosuccinate in the cytosol. tartrate dehydrogenase/decarboxylase, encoded by CP000802_1_1879.
- a protein-L-methionine-(S)-S-oxide + a reduced thioredoxin -> a [protein]-L-methionine + an oxidized thioredoxin + H2O in the cytosol. MsrA, encoded by (CP000802_1_1854) or (CP000802_1_4472).
- an α-limit dextrin <-> a α-limit dextrin with short branches in the cytosol. 4-alpha-glucanotransferase, encoded by CP000802_1_3616.
- (5R)-5-benzyl-hydantoin <-> (5S)-5-benzyl-hydantoin in the cytosol. RXN-9387, encoded by CP000802_1_2982.
- a primary amine + H2O + dioxygen -> an aldehyde + ammonium + hydrogen peroxide in the cytosol. CAO (ambiguous), encoded by CP000802_1_1468.
- a D-5-monosubstituted hydantoin <-> an L-5-monosubstituted hydantoin in the cytosol. 5'-monosubstituted-hydantoin racemase, encoded by CP000802_1_2982.
- ATP + H2O + an unfolded protein -> a protein + ADP + phosphate + H+ in the cytosol. chaperonin HslO, encoded by (CP000802_1_3599) or (CP000802_1_4383) or (CP000802_1_3962) or (CP000802_1_4382).
- a protein + H2O -> 2 a peptide + 2 H+ in the cytosol. C-terminal processing peptidase, encoded by CP000802_1_1913.
- H2O + a protein -> 2 a peptide + 2 H+ in the cytosol. protease Do, encoded by CP000802_1_0165.
- a protein + H2O -> 2 a peptide + 2 H+ in the cytosol. 3.4.21.92-RXN, encoded by CP000802_1_0574.
- a protein + H2O -> 2 a peptide + 2 H+ in the cytosol. ATP-dependent protease La, encoded by (CP000802_1_0515) or (CP000802_1_0341).
- H2O + a protein -> 2 a peptide in the cytosol. outer membrane protein A, encoded by CP000802_1_1062.
- a protein + ATP + 2 H2O -> 2 a peptide + ADP + phosphate + 3 H+ in the cytosol. ATP-dependent Clp protease ATP-binding subunit ClpA, encoded by (CP000802_1_0230) or (CP000802_1_0513) or (CP000802_1_0983) or (CP000802_1_0514).
- a protein + H2O -> 2 a peptide + 2 H+ in the cytosol. meprin B, encoded by CP000802_1_0305.
- a protein + H2O -> 2 a peptide + 2 H+ in the cytosol. protease III, encoded by CP000802_1_2960.
- a protein + H2O -> 2 H+ + 2 a peptide in the cytosol. 3.4.11.2-RXN, encoded by (CP000802_1_0165) or (CP000802_1_3425) or (CP000802_1_3426).
- a protein + H2O -> 2 a peptide + 2 H+ in the cytosol. RXN0-3221, encoded by (CP000802_1_1012) or (CP000802_1_3091).
- H2O + a protein -> 2 a peptide + 2 H+ in the cytosol. heat shock protein HslVU, ATPase subunit HslU, encoded by CP000802_1_4162.
- H+ + an adenosine34 in [tRNAArg2] + H2O -> an inosine34 in [tRNAArg2] + ammonium in the cytosol. tRNA-specific adenosine deaminase, encoded by CP000802_1_2703.
- [glycine cleavage system lipoyl-carrier protein]-L-lysine + a lipoyl-[acp] -> a [glycine-cleavage complex H protein] N6-[(R)-lipoyl]-L-lysine + a soluble [acyl-carrier protein] + H+ in the cytosol. RXN0-1138, encoded by CP000802_1_0681.
- [glycine cleavage system lipoyl-carrier protein]-L-lysine + ATP + (R)-lipoate -> AMP + diphosphate + a [glycine-cleavage complex H protein] N6-[(R)-lipoyl]-L-lysine + H+ in the cytosol. lipoate--GcvH protein ligase, encoded by CP000802_1_4619.
- S-adenosyl-L-methionine + a [ribosomal protein L3]-L-glutamine -> S-adenosyl-L-homocysteine + a [ribosomal protein L3]-N5-methyl-L-glutamine + H+ in the cytosol. ribosomal large subunit L3 protein glutamine methyltransferase, encoded by CP000802_1_2471.
- a uridine in tRNA + NADPH + H+ -> a 5,6-dihydrouridine in tRNA + NADP+ in the cytosol. dihydrouridine synthase, encoded by (CP000802_1_3455) or (CP000802_1_4290) or (CP000802_1_2264).
- dITP + H2O -> H+ + dIMP + diphosphate in the cytosol. non-canonical purine NTP pyrophosphatase, RdgB/HAM1 family, encoded by CP000802_1_3111.
- XTP + H2O -> H+ + XMP + diphosphate in the cytosol. non-canonical purine NTP pyrophosphatase, RdgB/HAM1 family, encoded by CP000802_1_3111.
- XMP + ammonium + ATP -> GMP + AMP + diphosphate + 2 H+ in the cytosol. GMP synthase (glutamine-hydrolyzing), encoded by CP000802_1_2644.
- NADPH + H+ + ethyl-2-methylacetoacetate -> ethyl-(2R)-methyl-(3S)-hydroxybutanoate + NADP+ in the cytosol. RXN0-1941, encoded by CP000802_1_3188.
- selenophosphate + a 5-[(methylamino)methyl]-2-thiouridine34 in tRNA + geranyl diphosphate + H2O -> a 5-methylaminomethyl-2-selenouridine34 in tRNA + (2E)-3,7-dimethylocta-2,6-diene-1-thiol + diphosphate + phosphate in the cytosol. tRNA 2-selenouridine synthase, encoded by CP000802_1_0577.
- trans-aconitate + S-adenosyl-L-methionine -> (E)-3-(methoxycarbonyl)pent-2-enedioate + S-adenosyl-L-homocysteine in the cytosol. trans-aconitate 2-methyltransferase, encoded by CP000802_1_1594.
- a uracil in DNA + H2O -> an apyrimidinic site in DNA + uracil in the cytosol. uracil-DNA glycosylase, encoded by CP000802_1_2728.
- a double stranded DNA + H2O -> a 5'-phosphooligonucleotide in the cytosol. exodeoxyribonuclease V, encoded by (CP000802_1_2961) or (CP000802_1_2958) or (CP000802_1_2959).
- an unstable RecA filament-DNA complex -> a stabilized RecA filament-DNA complex in the cytosol. DNA repair protein RecO, encoded by CP000802_1_2711.
- DNA with lesion + H2O -> DNA without lesion in the cytosol. excinuclease ABC, B subunit, encoded by (CP000802_1_2006) or (CP000802_1_0830) or (CP000802_1_4299) or (CP000802_1_1815).
- DNA with adenine:7,8-dihydro-8-oxoguanine mismatch + H2O -> an apurinic site within DNA + adenine in the cytosol. A/G-specific adenine glycosylase, encoded by CP000802_1_3119.
- H2O + 3-sulfino-L-alanine -> H+ + L-alanine + sulfite in the cytosol. RXN0-279, encoded by (CP000802_1_1753) or (CP000802_1_2947).
- 2,3-dihydroxybenzoate + dioxygen -> 2 H+ + 2-carboxymuconate in the cytosol. RXN0-2943, encoded by CP000802_1_0127.
- 4 Cu+ + 4 H+ + dioxygen -> 4 Cu2+ + 2 H2O in the cytosol. Cuprous Oxidase (Cu+1), encoded by CP000802_1_0127.
- Cu2+ [cytosol] + ATP [cytosol] + H2O [cytosol] -> Cu2+ [extracellular] + ADP [cytosol] + phosphate [cytosol] + H+ [cytosol]. copper-exporting ATPase, encoded by CP000802_1_0564.
- dioxygen + H2O + N-methyl-L-tryptophan -> hydrogen peroxide + formaldehyde + L-tryptophan in the cytosol. N-methyl-L-tryptophan oxidase, encoded by CP000802_1_1176.
- NADH + an oxidized hybrid-cluster protein -> a reduced hybrid-cluster protein + NAD+ in the cytosol. NADH oxidoreductase hcr, encoded by CP000802_1_0973.
- β-aspartyl dipeptide + H2O -> L-aspartate + a proteinogenic amino acid in the cytosol. beta-aspartyl peptidase, encoded by CP000802_1_4555.
- a [protein] with an N-terminal L-arginine + H2O -> L-arginine + a peptide in the cytosol. RXN0-3261, encoded by CP000802_1_2882.
- H2O + a precursor of large subunit of hydrogenase 3 -> a C terminal 32 amino-acid peptide + a large subunit of hydrogenase 3 in the cytosol. HycE processing protein, encoded by CP000802_1_2844.
- peptidoglycan D-alanyl-DAP crosslink + H2O -> peptidoglycan tetrapeptide, glycan chain 1 + peptidoglycan tetrapeptide, glycan chain 2 in the cytosol. penicillin-binding protein 7, encoded by (CP000802_1_2469) or (CP000802_1_1434) or (CP000802_1_2259).
- 4-amino-2-methyl-5-(diphosphooxymethyl)pyrimidine + H2O -> H+ + 4-amino-2-methyl-5-(phosphooxymethyl)pyrimidine + phosphate in the cytosol. 2-Methyl-4-amino-5-hydroxymethylpyrimidine diphosphatase, encoded by CP000802_1_0522.
- GMP-N-ε-(N-α-acetyl lysine methyl ester) 5'-phosphoramidate + H2O -> N-α-acetyl lysine methyl ester + GMP in the cytosol. purine nucleoside phosphoramidase, encoded by CP000802_1_1221.
- ATP + H2O + a supercoiled duplex DNA -> ADP + phosphate + 2 a single stranded DNA in the cytosol. putative helicase, encoded by (CP000802_1_1067) or (CP000802_1_4292 and CP000802_1_0294) or (CP000802_1_1723) or (CP000802_1_0851) or (CP000802_1_2311) or (CP000802_1_0063) or (CP000802_1_0151) or (CP000802_1_1491) or (CP000802_1_4038) or (CP000802_1_1888).
- NADH + H2O -> AMP + reduced β-nicotinamide D-ribonucleotide + 2 H+ in the cytosol. NADH pyrophosphatase, encoded by CP000802_1_4231.
- xylan + H2O -> α-D-xylopyranose in the cytosol. alpha-xylosidase, encoded by CP000802_1_3868.
- a double stranded DNA + H2O -> a 5'-phosphomononucleotide + a single stranded DNA in the cytosol. RXN0-5039, encoded by CP000802_1_1929.
- an aminopeptidase substrate + H2O -> a peptide + a proteinogenic amino acid + 2 H+ in the cytosol. aminopeptidase YpdF, encoded by CP000802_1_2511.
- α-Kdo-(2->4)-α-Kdo-(2->6)-lipid IVA (E. coli) + ADP-L-glycero-β-D-manno-heptose -> H+ + heptosyl-Kdo2-lipid IVA + ADP in the cytosol. lipopolysaccharide heptosyltransferase I, encoded by CP000802_1_3834.
- a 5'-half-tRNA molecule with a 2',3'-cyclic phosphate end + a 3'-half-tRNA molecule with a 5'-OH end <-> a ligated tRNA with a 2'-5' linkage in the cytosol. 2'-5' RNA ligase, encoded by CP000802_1_0150.
- H2O + 3,4-dihydroxyphenylacetyl-CoA -> (3,4-dihydroxyphenyl)acetate + coenzyme A + H+ in the cytosol. RXN0-5065, encoded by CP000802_1_1478.
- a DNA segment <-> a DNA segment in reverse orientation in the cytosol. RXN0-5100, encoded by CP000802_1_4036.
- H+ + NADPH + N-ethylmaleimide -> N-ethylsuccinimide + NADP+ in the cytosol. N-ethylmaleimide reductase, encoded by CP000802_1_1719.
- an insertion sequence element IS30 <-> an insertion sequence IS30 with integrated transposon in the cytosol. putative transposase, YhgA, encoded by (CP000802_1_0136) or (CP000802_1_2376) or (CP000802_1_3610) or (CP000802_1_1378 and CP000802_1_0367) or (CP000802_1_3089) or (CP000802_1_2114) or (CP000802_1_2027) or (CP000802_1_2026) or (CP000802_1_3763) or (CP000802_1_2641 and CP000802_1_2751 and CP000802_1_1157 and CP000802_1_2690) or (CP000802_1_0141 and CP000802_1_0347 and CP000802_1_1986 and CP000802_1_1255 and CP000802_1_0327 and CP000802_1_0282 and CP000802_1_3016 and CP000802_1_0435 and CP000802_1_2059 and CP000802_1_4528 and CP000802_1_2778 and CP000802_1_3970) or (CP000802_1_0779) or (CP000802_1_2113) or (CP000802_1_0334 and CP000802_1_3238 and CP000802_1_3002 and CP000802_1_2913 and CP000802_1_1892 and CP000802_1_2405 and CP000802_1_0778 and CP000802_1_1524 and CP000802_1_3088 and CP000802_1_3142 and CP000802_1_2775 and CP000802_1_2636 and CP000802_1_2165 and CP000802_1_1135 and CP000802_1_2187 and CP000802_1_1643 and CP000802_1_0737 and CP000802_1_1772 and CP000802_1_1379 and CP000802_1_3690) or (CP000802_1_2115) or (CP000802_1_2166) or (CP000802_1_2635) or (CP000802_1_3891 and CP000802_1_1510) or (CP000802_1_1140) or (CP000802_1_4118 and CP000802_1_2556 and CP000802_1_4497 and CP000802_1_4471 and CP000802_1_0197 and CP000802_1_4385 and CP000802_1_1031 and CP000802_1_0875 and CP000802_1_1115 and CP000802_1_0419 and CP000802_1_4178 and CP000802_1_1806 and CP000802_1_2724 and CP000802_1_0717 and CP000802_1_3106).